One subsystem of Model Exported from COBRA Toolbox (duartetorreserick/Genome-scale_metabolic_reconstruction), a genome-scale metabolic model of an organism or community that the file does not name: 3 reactions and 4 genes.
The model file names no subsystems; reactions are grouped by the subsystem or pathway that their identifiers have in BiGG, VMH, KEGG or MetaCyc, so a group may be only a fragment of its pathway.

- 3-deoxy-D-arabino-heptulosonate 7-phosphate → phosphate + 3-dehydroquinate in the cytosol. 3-DEHYDROQUINATE-SYNTHASE-RXN (EC 4.2.3.4), encoded by G_PHVUL.002G106700. Rhea 21969; KEGG R03083.
- 3-dehydroquinate → H2O + 3-dehydroshikimate in the cytosol. 3-DEHYDROQUINATE-DEHYDRATASE-RXN (EC 4.2.1.10), encoded by G_PHVUL.003G035000 or G_PHVUL.002G227400. Rhea 21099; KEGG R03084.
- phosphoenolpyruvate + shikimate 3-phosphate → phosphate + 5-enolpyruvoyl-shikimate 3-phosphate in the cytosol. 2.5.1.19-RXN, encoded by G_PHVUL.010G082200. Rhea 21259; KEGG R03460.

Subsystem: Phenylalanine, tyrosine and tryptophan biosynthesis